# Metabolic pathways - Rhizobium sp. N731 (part 6 of 9)
KEGG pathway rhx01100
Organism: Rhizobium sp. N731 (Prokaryotes > Bacteria > Alphaproteobacteria > Rhizobium)
Genes are placed on KEGG's reference pathway by orthology. The organism may not use every step.

Further reactions:
  S-Adenosyl-L-homocysteine <=> S-Ribosyl-L-homocysteine. S-Adenosyl-L-homocysteine + H2O <=> S-Ribosyl-L-homocysteine + Adenine (R00194, EC 3.2.2.9). Catalysed by adenosylhomocysteine nucleosidase: AMK02_CH00311.
  7,8-Dihydroneopterin 3'-triphosphate <=> 6-Pyruvoyltetrahydropterin. 7,8-Dihydroneopterin 3'-triphosphate <=> 6-Pyruvoyltetrahydropterin + Triphosphate (R04286, EC 4.2.3.12). Catalysed by 6-pyruvoyltetrahydropterin/6-carboxytetrahydropterin synthase: queD.
  Ammonia <=> L-Glutamine. ATP + L-Glutamate + Ammonia <=> ADP + Orthophosphate + L-Glutamine (R00253, EC 6.3.1.2). Catalysed by glutamine synthetase: AMK02_CH00748, AMK02_CH01358, glnA (AMK02_CH02164), AMK02_CH02986, glnII (AMK02_CH03194), glnT (AMK02_PE00432).
  (2R)-3-Sulfolactate <=> 3-Sulfopyruvate. (2R)-3-Sulfolactate + NAD+ <=> 3-Sulfopyruvate + NADH + H+ (R07136, EC 1.1.1.37). Catalysed by malate dehydrogenase: mdh.
  N(gamma)-Acetyldiaminobutyrate <=> Ectoine. N(gamma)-Acetyldiaminobutyrate <=> H2O + Ectoine (R06979, EC 4.2.1.108). Catalysed by L-ectoine synthase: ectC-1 (AMK02_CH00967), ectC-2 (AMK02_PC00060).
  Sedoheptulose 7-phosphate <=> D-glycero-beta-D-manno-Heptose 7-phosphate (R05645, EC 5.3.1.28). Catalysed by D-sedoheptulose 7-phosphate isomerase: gmhA.
  Propanoyl-CoA <=> Propenoyl-CoA. Electron-transferring flavoprotein + Propanoyl-CoA <=> Reduced electron-transferring flavoprotein + Propenoyl-CoA (R04432, EC 1.3.8.1). Catalysed by butyryl-CoA dehydrogenase: AMK02_PB00086.
  3-Oxopropanoate <=> Acetyl-CoA. 3-Oxopropanoate + CoA + NAD+ <=> Acetyl-CoA + CO2 + NADH + H+ (R00705, EC 1.2.1.18, 1.2.1.27). Catalysed by malonate-semialdehyde dehydrogenase (acetylating) / methylmalonate-semialdehyde dehydrogenase: iolA (AMK02_CH00773).
  3-Oxopropanoate <=> Acetyl-CoA. 3-Oxopropanoate + CoA + NADP+ <=> Acetyl-CoA + CO2 + NADPH + H+ (R00706, EC 1.2.1.18). Catalysed by malonate-semialdehyde dehydrogenase (acetylating) / methylmalonate-semialdehyde dehydrogenase: iolA.
  Reduced FMN <=> FMN. Reduced FMN + NAD+ <=> FMN + NADH + H+ (R05705, EC 1.5.1.36). Catalysed by flavin-dependent trigonelline monooxygenase, reductase component: AMK02_PB00026.
  5-Carboxymethyl-2-hydroxymuconate <=> 5-Carboxy-2-oxohept-3-enedioate (R04379, EC 5.3.3.10). Catalysed by 5-carboxymethyl-2-hydroxymuconate isomerase: AMK02_CH02361.
  2-Hydroxycyclohexane-1-carbonyl-CoA <=> 2-Oxocyclohexane-1-carbonyl-CoA. 2-Hydroxycyclohexane-1-carbonyl-CoA + NAD+ <=> 2-Oxocyclohexane-1-carbonyl-CoA + NADH + H+ (R05582, EC 1.1.1.-). Catalysed by 2-hydroxycyclohexanecarboxyl-CoA dehydrogenase: AMK02_PD00372.
  (GalNAc)2 (GlcA)1 (LIdoA)1 (S)2 <=> (GalNAc)2 (GlcA)1 (S)2. G13042 + H2O <=> G12336 + L-Iduronic acid (R07822, EC 3.2.1.76). Catalysed by L-iduronidase: AMK02_PB00064.
  D-Galacturonate <=> D-Tagaturonate (R01983, EC 5.3.1.12). Catalysed by glucuronate isomerase: uxaC.
  Acetoacetate <=> (R)-3-Hydroxybutanoate. (R)-3-Hydroxybutanoate + NAD+ <=> Acetoacetate + NADH + H+ (R01361, EC 1.1.1.30). Catalysed by 3-hydroxybutyrate dehydrogenase: bdhA (AMK02_CH03209).
  Uracil <=> (Z)-3-Ureidoacrylate peracid. Uracil + Reduced FMN + Oxygen <=> (Z)-3-Ureidoacrylate peracid + FMN (R09936, EC 1.14.99.46). Catalysed by flavin reductase: rutF-2 (AMK02_PC00141).
  3-Aminopropanal <=> beta-Alanine. 3-Aminopropanal + NAD+ + H2O <=> beta-Alanine + NADH + H+ (R00904, EC 1.2.1.3). Catalysed by aldehyde dehydrogenase (NAD+): AMK02_PD00293, AMK02_PD00317.
  UDP-N-acetyl-alpha-D-glucosamine <=> UDP-N-acetyl-2-amino-2-deoxy-D-glucuronate. UDP-N-acetyl-alpha-D-glucosamine + 2 NAD+ + H2O <=> UDP-N-acetyl-2-amino-2-deoxy-D-glucuronate + 2 NADH + 2 H+ (R00421, EC 1.1.1.136). Catalysed by UDP-N-acetyl-D-glucosamine dehydrogenase: AMK02_PE00046.
  UDP-2-acetamido-3-amino-2,3-dideoxy-alpha-D-glucuronate <=> UDP-2,3-diacetamido-2,3-dideoxy-alpha-D-glucuronate. Acetyl-CoA + UDP-2-acetamido-3-amino-2,3-dideoxy-alpha-D-glucuronate <=> CoA + UDP-2,3-diacetamido-2,3-dideoxy-alpha-D-glucuronate (R10100, EC 2.3.1.201). Catalysed by UDP-2-acetamido-3-amino-2,3-dideoxy-glucuronate N-acetyltransferase: AMK02_CH01409.
  1D-myo-Inositol 3-phosphate <=> myo-Inositol. 1D-myo-Inositol 3-phosphate + H2O <=> myo-Inositol + Orthophosphate (R01187, EC 3.1.3.25). Catalysed by myo-inositol-1(or 4)-monophosphatase: AMK02_CH00881, AMK02_CH02185, suhB-1 (AMK02_CH03627), suhB-2 (AMK02_PA00106), AMK02_PA00115.
  Glycerone <=> Glycerone phosphate. ATP + Glycerone <=> ADP + Glycerone phosphate (R01011, EC 2.7.1.29). Catalysed by glycerone kinase: AMK02_CH02611.
  Agmatine <=> Putrescine. Agmatine + H2O <=> Putrescine + Urea (R01157, EC 3.5.3.11). Catalysed by agmatinase: speB-1 (AMK02_CH01605).
  L-Tyrosine <=> 3,4-Dihydroxy-L-phenylalanine. L-Tyrosine + Oxygen <=> 3,4-Dihydroxy-L-phenylalanine + H2O (R00731, EC 1.14.18.1). Catalysed by tyrosinase: AMK02_PC00028, melA (AMK02_PC00105).
  6-Phospho-D-gluconate <=> 2-Dehydro-3-deoxy-6-phospho-D-gluconate. 6-Phospho-D-gluconate <=> 2-Dehydro-3-deoxy-6-phospho-D-gluconate + H2O (R02036, EC 4.2.1.12). Catalysed by phosphogluconate dehydratase: edd (AMK02_CH00744).
  Sulfate <=> Adenylyl sulfate. ATP + Sulfate <=> Diphosphate + Adenylyl sulfate (R00529, EC 2.7.7.4). Catalysed by sulfate adenylyltransferase subunit 1: cysN (AMK02_CH01169); sulfate adenylyltransferase subunit 2: cysD (AMK02_CH01170).
  3'-Phosphoadenylyl sulfate <=> Sulfite. Thioredoxin + 3'-Phosphoadenylyl sulfate <=> Thioredoxin disulfide + Sulfite + Adenosine 3',5'-bisphosphate (R02021, EC 1.8.4.8). Catalysed by phosphoadenosine phosphosulfate reductase: cysH (AMK02_CH01171).
  Sulfite <=> Hydrogen sulfide. Hydrogen sulfide + 3 NADP+ + 3 H2O <=> Sulfite + 3 NADPH + 3 H+ (R00858, EC 1.8.1.2). Catalysed by sulfite reductase (NADPH) hemoprotein beta-component: AMK02_CH02054.
  1-Acyl-sn-glycerol 3-phosphate <=> Phosphatidate. Phosphatidate + CoA <=> 1-Acyl-sn-glycerol 3-phosphate + Acyl-CoA (R02241, EC 2.3.1.51). Catalysed by 1-acyl-sn-glycerol-3-phosphate acyltransferase: AMK02_CH03927.
  3-(Methylthio)propanoyl-CoA <=> 3-(Methylthio)acryloyl-CoA. 3-(Methylthio)propanoyl-CoA + Acceptor <=> 3-(Methylthio)acryloyl-CoA + Reduced acceptor (R11130, EC 1.3.99.41). Catalysed by 3-(methylsulfanyl)propanoyl-CoA dehydrogenase: AMK02_CH00591, AMK02_CH00947.
  dTDP-4-oxo-6-deoxy-D-glucose <=> dTDP-4-amino-4,6-dideoxy-D-galactose. dTDP-4-amino-4,6-dideoxy-D-galactose + 2-Oxoglutarate <=> dTDP-4-oxo-6-deoxy-D-glucose + L-Glutamate (R04438, EC 2.6.1.59). Catalysed by dTDP-4-amino-4,6-dideoxygalactose transaminase: AMK02_PB00101.
  Prephenate <=> 3-(4-Hydroxyphenyl)pyruvate. Prephenate + NAD+ <=> 3-(4-Hydroxyphenyl)pyruvate + CO2 + NADH + H+ (R01728, EC 1.3.1.12). Catalysed by cyclohexadieny/prephenate dehydrogenase: tyrC.
  Benzyl alcohol <=> Benzaldehyde. Benzyl alcohol + NAD+ <=> Benzaldehyde + NADH + H+ (R01763, EC 1.1.1.90). Catalysed by aryl-alcohol dehydrogenase: AMK02_PC00150, AMK02_PC00157.
  L-Arogenate <=> L-Phenylalanine. L-Arogenate <=> L-Phenylalanine + H2O + CO2 (R00691, EC 4.2.1.51). Catalysed by prephenate dehydratase: AMK02_CH00137.
  UDP-glucose <=> UDP-6-sulfoquinovose. UDP-glucose + Sulfite <=> UDP-6-sulfoquinovose + H2O (R05775, EC 3.13.1.1). Catalysed by UDP-sulfoquinovose synthase: AMK02_CH03574.
  GDP-4-dehydro-6-deoxy-D-mannose <=> GDP-L-fucose. GDP-L-fucose + NADP+ <=> GDP-4-dehydro-6-deoxy-D-mannose + NADPH + H+ (R05692, EC 1.1.1.271). Catalysed by GDP-L-fucose synthase: AMK02_CH00810.
  UDP-glucuronate <=> UDP-D-galacturonate (R01385, EC 5.1.3.6). Catalysed by UDP-glucuronate 4-epimerase: lpsL (AMK02_CH03338).
  Hexadecanoic acid <=> Palmitoyl-CoA. ATP + Hexadecanoic acid + CoA <=> AMP + Palmitoyl-CoA + Diphosphate (R01280, EC 6.2.1.3). Catalysed by long-chain-fatty-acid---CoA ligase: fadD (AMK02_CH00495).
  Ubiquinone + NADH + H+ => Ubiquinol + NAD+. Ubiquinone + NADH + H+ + 4 H+ <=> Ubiquinol + NAD+ + 4 H+ (R11945, EC 7.1.1.2). Catalysed by NADH-quinone oxidoreductase subunit A: nuoA-1 (AMK02_CH01640), nuoA-2 (AMK02_CH03489); NADH-quinone oxidoreductase subunit B: nuoB-1 (AMK02_CH01641), nuoB-2 (AMK02_CH02637), nuoB-3 (AMK02_CH03490); NADH-quinone oxidoreductase subunit C: nuoC-1 (AMK02_CH01642), nuoC-2 (AMK02_CH03491); NADH-quinone oxidoreductase subunit D: nuoD-1 (AMK02_CH01643), nuoD-2 (AMK02_CH03492); NADH-quinone oxidoreductase subunit E: nuoE-1 (AMK02_CH01645), AMK02_CH01647, nuoE-2 (AMK02_CH03493); NADH-quinone oxidoreductase subunit F: nuoF-1 (AMK02_CH01646), nuoF-2 (AMK02_CH03494); NADH-quinone oxidoreductase subunit G: nuoG-1 (AMK02_CH01648), nuoG-2 (AMK02_CH03495); NADH-quinone oxidoreductase subunit H: nuoH-1 (AMK02_CH01649), nuoH-2 (AMK02_CH03498); NADH-quinone oxidoreductase subunit I: nuoI-1 (AMK02_CH01650), nuoI-2 (AMK02_CH03497); NADH-quinone oxidoreductase subunit J: nuoJ-1 (AMK02_CH01651), nuoJ-2 (AMK02_CH03482); NADH-quinone oxidoreductase subunit K: nuoK-1 (AMK02_CH01652), nuoK-2 (AMK02_CH03483); NADH-quinone oxidoreductase subunit L: nuoL (AMK02_CH01653); NADH-quinone oxidoreductase subunit M: nuoM-1 (AMK02_CH01654), nuoM-2 (AMK02_CH03487); NADH-quinone oxidoreductase subunit N: nuoN-1 (AMK02_CH01655), nuoN-2 (AMK02_CH03488).
  D-Ribose 5-phosphate <=> 5-Phospho-alpha-D-ribose 1-diphosphate. ATP + D-Ribose 5-phosphate <=> AMP + 5-Phospho-alpha-D-ribose 1-diphosphate (R01049, EC 2.7.6.1). Catalysed by ribose-phosphate pyrophosphokinase: prs (AMK02_CH03112).
  2-Oxoadipate <=> Glutaryl-CoA. 2-Oxoadipate + CoA + NAD+ <=> Glutaryl-CoA + CO2 + NADH + H+ (R01933, EC 1.2.1.-). Catalysed by dihydrolipoyl dehydrogenase: lpdA, AMK02_CH04008, lpdV; 2-oxoglutarate dehydrogenase E2 component (dihydrolipoamide succinyltransferase): sucB.
  3-Dehydroshikimate <=> 3,4-Dihydroxybenzoate. 3-Dehydroshikimate <=> 3,4-Dihydroxybenzoate + H2O (R01627, EC 4.2.1.118). Catalysed by 3-dehydroshikimate dehydratase: AMK02_PB00301.
  6-Deoxy-6-sulfo-D-fructose <=> 6-Deoxy-6-sulfo-D-fructose 1-phosphate. ATP + 6-Deoxy-6-sulfo-D-fructose <=> ADP + 6-Deoxy-6-sulfo-D-fructose 1-phosphate (R10970, EC 2.7.1.184). Catalysed by sulfofructose kinase: AMK02_PD00112.
  Malonyl-[acyl-carrier protein] + Hexadecanoyl-[acp] <=> 3-Oxostearoyl-[acp]. Hexadecanoyl-[acp] + Malonyl-[acyl-carrier protein] <=> 3-Oxostearoyl-[acp] + Acyl-carrier protein + CO2 (R07762, EC 2.3.1.179, 2.3.1.41). Catalysed by 3-oxoacyl-[acyl-carrier-protein] synthase I: fabB; 3-oxoacyl-[acyl-carrier-protein] synthase II: fabF-1, fabF-2, fabF-3, AMK02_CH02550.
  3-Oxostearoyl-[acp] <=> (3R)-3-Hydroxyoctadecanoyl-[acyl-carrier protein]. 3-Oxostearoyl-[acp] + NADPH + H+ <=> (3R)-3-Hydroxyoctadecanoyl-[acyl-carrier protein] + NADP+ (R07763, EC 1.1.1.100). Catalysed by 3-oxoacyl-[acyl-carrier protein] reductase: AMK02_CH01094, AMK02_CH01350, nodG, AMK02_CH03435, AMK02_CH03986, AMK02_PD00373, AMK02_PE00210.
  (3R)-3-Hydroxyoctadecanoyl-[acyl-carrier protein] <=> (2E)-Octadecenoyl-[acp]. (3R)-3-Hydroxyoctadecanoyl-[acyl-carrier protein] <=> (2E)-Octadecenoyl-[acp] + H2O (R07764, EC 2.3.1.-, 4.2.1.-). Catalysed by 3-hydroxyacyl-[acyl-carrier-protein] dehydratase: fabZ-1, fabZ-2, AMK02_CH02551.
  (2E)-Octadecenoyl-[acp] <=> Octadecanoyl-[acyl-carrier protein]. (2E)-Octadecenoyl-[acp] + NADH + H+ <=> Octadecanoyl-[acyl-carrier protein] + NAD+ (R07765, EC 1.3.1.9). Catalysed by enoyl-[acyl-carrier protein] reductase I: fabI-1, fabI-2.
  Retinol <=> Retinal. Retinol + NAD+ <=> Retinal + NADH + H+ (R02124, EC 1.1.1.1). Catalysed by S-(hydroxymethyl)glutathione dehydrogenase / alcohol dehydrogenase: adhI-2 (AMK02_CH02296), adhI-1 (AMK02_PD00342); alcohol dehydrogenase, propanol-preferring: adhA-1 (AMK02_CH00634), AMK02_CH01233, AMK02_PC00037.
  CoA <=> Acyl-carrier protein. CoA + Apo-[acyl-carrier protein] <=> Adenosine 3',5'-bisphosphate + Acyl-carrier protein (R01625, EC 2.7.8.7, 2.7.8.-). Catalysed by holo-[acyl-carrier protein] synthase: acpS (AMK02_CH01434); 4'-phosphopantetheinyl transferase: AMK02_PD00402.
  Pantetheine 4'-phosphate <=> Dephospho-CoA. Dephospho-CoA + H2O <=> Pantetheine 4'-phosphate + AMP (R03036, EC 3.6.1.9). Catalysed by nucleoside triphosphate diphosphatase: mazG (AMK02_CH02050).
  Acetyl-CoA <=> Malonyl-CoA. Malonyl-CoA <=> Acetyl-CoA + CO2 (R00233, EC 4.1.1.9). Catalysed by malonyl-CoA decarboxylase: matA (AMK02_CH00963).
  Acetoacetyl-CoA <=> Acetoacetate. ATP + Acetoacetate + CoA <=> AMP + Diphosphate + Acetoacetyl-CoA (R01357, EC 6.2.1.16). Catalysed by acetoacetyl-CoA synthetase: AMK02_CH00763.
  Acetoacetyl-CoA <=> (S)-3-Hydroxybutanoyl-CoA. (S)-3-Hydroxybutanoyl-CoA + NADP+ <=> Acetoacetyl-CoA + NADPH + H+ (R01976, EC 1.1.1.157). Catalysed by 3-hydroxybutyryl-CoA dehydrogenase: hbdA.
  (S)-3-Hydroxybutanoyl-CoA <=> (R)-3-Hydroxybutanoyl-CoA (R03276, EC 5.1.2.3). Catalysed by 3-hydroxyacyl-CoA dehydrogenase / enoyl-CoA hydratase / 3-hydroxybutyryl-CoA epimerase: fadJ.
  (R)-3-Hydroxybutanoyl-CoA <=> Poly-beta-hydroxybutyrate. n (R)-3-Hydroxybutanoyl-CoA <=> Poly-beta-hydroxybutyrate + n CoA (R04254, EC 2.3.1.304). Catalysed by poly[(R)-3-hydroxyalkanoate] polymerase subunit PhaC: phbC (AMK02_CH01940).
  Poly-beta-hydroxybutyrate <=> (R)-3-((R)-3-Hydroxybutanoyloxy)butanoate. Poly-beta-hydroxybutyrate + H2O <=> Poly[(R)-3-hydroxybutanoate]x + (R)-3-((R)-3-Hydroxybutanoyloxy)butanoate (R05118, EC 3.1.1.75). Catalysed by poly(3-hydroxybutyrate) depolymerase: AMK02_CH00017.
  3-Oxopropanoate <=> beta-Alanine. L-Alanine + 3-Oxopropanoate <=> Pyruvate + beta-Alanine (R00907, EC 2.6.1.18). Catalysed by beta-alanine--pyruvate transaminase: AMK02_CH03179, AMK02_PD00388.
  3-Oxopropanoate <=> beta-Alanine. beta-Alanine + 2-Oxoglutarate <=> 3-Oxopropanoate + L-Glutamate (R00908, EC 2.6.1.19). Catalysed by 4-aminobutyrate aminotransferase: gabT.
  Methylmalonate <=> (R)-Methylmalonyl-CoA. Methylmalonate + CoA + ATP <=> (R)-Methylmalonyl-CoA + AMP + Diphosphate (R03383, EC 6.2.1.-). Catalysed by malonyl-CoA/methylmalonyl-CoA synthetase: matB (AMK02_CH00964).
  Propanoyl-CoA <=> Enzyme N6-(S-propyldihydrolipoyl)lysine. Propanoyl-CoA + Enzyme N6-(dihydrolipoyl)lysine <=> CoA + Enzyme N6-(S-propyldihydrolipoyl)lysine (R10998, EC 2.3.1.168). Catalysed by 2-oxoisovalerate dehydrogenase E2 component (dihydrolipoyl transacylase): bkdB.
  Fumarate <=> L-Aspartate. L-Aspartate <=> Fumarate + Ammonia (R00490, EC 4.3.1.1). Catalysed by aspartate ammonia-lyase: aspA (AMK02_PE00369).
  L-Glutamate <=> L-Glutamine. L-Glutamine + H2O <=> L-Glutamate + Ammonia (R00256, EC 3.5.1.2, 6.3.5.5). Catalysed by glutaminase: glsA (AMK02_CH02382); carbamoyl-phosphate synthase large subunit: carB; carbamoyl-phosphate synthase small subunit: carA; phosphoribosylformylglycinamidine synthase subunit PurQ / glutaminase: purQ.
  L-Glutamate <=> D-Glutamate (R00260, EC 5.1.1.3). Catalysed by glutamate racemase: murI (AMK02_CH02386).
  2-Oxoglutarate <=> L-Glutamate. 2 L-Glutamate + NADP+ <=> L-Glutamine + 2-Oxoglutarate + NADPH + H+ (R00114, EC 1.4.1.13). Catalysed by glutamate synthase (NADPH) large chain: gltB; glutamate synthase (NADPH) small chain: gltD.
  L-Glutamate <=> (S)-1-Pyrroline-5-carboxylate. (S)-1-Pyrroline-5-carboxylate + NAD+ + 2 H2O <=> L-Glutamate + NADH + H+ (R00707, EC 1.2.1.88). Catalysed by RHH-type transcriptional regulator, proline utilization regulon repressor / proline dehydrogenase / delta 1-pyrroline-5-carboxylate dehydrogenase: putA.
  2-Oxoglutarate <=> L-Glutamate. L-Glutamate + NAD+ + H2O <=> 2-Oxoglutarate + Ammonia + NADH + H+ (R00243, EC 1.4.1.2). Catalysed by glutamate dehydrogenase: gdhB (AMK02_CH04241).
  Glyoxylate <=> Glycolate. Glycolate + NADP+ <=> Glyoxylate + NADPH + H+ (R00465, EC 1.1.1.79). Catalysed by glyoxylate/hydroxypyruvate reductase: ghrA-1, ghrA-2.
  (4R)-4-Hydroxy-2-oxoglutarate <=> L-erythro-4-Hydroxyglutamate. L-erythro-4-Hydroxyglutamate + 2-Oxoglutarate <=> (4R)-4-Hydroxy-2-oxoglutarate + L-Glutamate (R05052, EC 2.6.1.1). Catalysed by aspartate aminotransferase: AMK02_CH02039, aatA-1, aatA-2.
  L-erythro-4-Hydroxyglutamate <=> L-1-Pyrroline-3-hydroxy-5-carboxylate. L-1-Pyrroline-3-hydroxy-5-carboxylate + NAD+ + 2 H2O <=> L-erythro-4-Hydroxyglutamate + NADH + H+ (R04444, EC 1.2.1.88). Catalysed by RHH-type transcriptional regulator, proline utilization regulon repressor / proline dehydrogenase / delta 1-pyrroline-5-carboxylate dehydrogenase: putA.
  L-erythro-4-Hydroxyglutamate <=> L-1-Pyrroline-3-hydroxy-5-carboxylate. L-1-Pyrroline-3-hydroxy-5-carboxylate + NADP+ + 2 H2O <=> L-erythro-4-Hydroxyglutamate + NADPH + H+ (R04445, EC 1.2.1.88). Catalysed by RHH-type transcriptional regulator, proline utilization regulon repressor / proline dehydrogenase / delta 1-pyrroline-5-carboxylate dehydrogenase: putA.
  L-erythro-4-Hydroxyglutamate <=> L-4-Hydroxyglutamate semialdehyde. L-erythro-4-Hydroxyglutamate + NADH + H+ <=> L-4-Hydroxyglutamate semialdehyde + NAD+ + H2O (R05051, EC 1.2.1.88). Catalysed by RHH-type transcriptional regulator, proline utilization regulon repressor / proline dehydrogenase / delta 1-pyrroline-5-carboxylate dehydrogenase: putA.
  (4R)-4-Hydroxy-2-oxoglutarate <=> L-erythro-4-Hydroxyglutamate. D-Aspartate + (4R)-4-Hydroxy-2-oxoglutarate <=> Oxaloacetate + L-erythro-4-Hydroxyglutamate (R05053, EC 2.6.1.21). Catalysed by D-alanine transaminase: dat (AMK02_CH02047).
  Glyoxylate <=> Glycolate. Glycolate + Acceptor <=> Glyoxylate + Reduced acceptor (R00476, EC 1.1.99.14). Catalysed by glycolate dehydrogenase FAD-linked subunit: glcD; glycolate dehydrogenase FAD-binding subunit: glcE; glycolate dehydrogenase iron-sulfur subunit: glcF.
  Pyridoxine <=> Pyridoxine phosphate. ATP + Pyridoxine <=> ADP + Pyridoxine phosphate (R01909, EC 2.7.1.35). Catalysed by pyridoxine kinase: pdxY (AMK02_CH04240).
  Hydroxypyruvate <=> 2-Hydroxy-3-oxopropanoate (R01394, EC 5.3.1.22). Catalysed by hydroxypyruvate isomerase: AMK02_CH03449.
  Glycine <=> L-2-Amino-3-oxobutanoic acid. Acetyl-CoA + Glycine <=> CoA + L-2-Amino-3-oxobutanoic acid (R00371, EC 2.3.1.29). Catalysed by glycine C-acetyltransferase: kbl (AMK02_CH03046).
  Glycine <=> L-Threonine. L-Threonine <=> Glycine + Acetaldehyde (R00751, EC 4.1.2.48). Catalysed by threonine aldolase: ltaE (AMK02_CH03680).
  L-Threonine <=> L-2-Amino-3-oxobutanoic acid. L-Threonine + NAD+ <=> L-2-Amino-3-oxobutanoic acid + NADH + H+ (R01465, EC 1.1.1.103). Catalysed by threonine 3-dehydrogenase: tdh (AMK02_CH03045).
  L-Aspartate <=> D-Aspartate (R00491, EC 5.1.1.13). Catalysed by aspartate racemase: AMK02_CH02854.
  Pyruvate <=> (S)-Lactate. (S)-Lactate + 2 Ferricytochrome c <=> Pyruvate + 2 Ferrocytochrome c + 2 H+ (R00196, EC 1.1.2.3). Catalysed by L-lactate dehydrogenase (cytochrome): AMK02_CH00444, lldD-1 (AMK02_CH01903), lldD-2 (AMK02_CH03218).
  Acetate <=> Acetyl adenylate. ATP + Acetate <=> Diphosphate + Acetyl adenylate (R00316, EC 6.2.1.1). Catalysed by acetyl-CoA synthetase: AMK02_CH03881, acsA.
  Acetyl adenylate <=> Acetyl-CoA. Acetyl adenylate + CoA <=> AMP + Acetyl-CoA (R00236, EC 6.2.1.1). Catalysed by acetyl-CoA synthetase: AMK02_CH03881, acsA.
  Acetaldehyde <=> Acetate. Acetaldehyde + NAD+ + H2O <=> Acetate + NADH + H+ (R00710, EC 1.2.1.3). Catalysed by aldehyde dehydrogenase (NAD+): AMK02_PD00293, AMK02_PD00317.
  Acetaldehyde <=> Acetate. Acetaldehyde + NADP+ + H2O <=> Acetate + NADPH + H+ (R00711, EC 1.2.1.-). Catalysed by aldehyde dehydrogenase: AMK02_CH03845.
  Methylphosphonate <=> alpha-D-Ribose 1-methylphosphonate 5-triphosphate. ATP + Methylphosphonate <=> alpha-D-Ribose 1-methylphosphonate 5-triphosphate + Adenine (R10185, EC 2.7.8.37). Catalysed by alpha-D-ribose 1-methylphosphonate 5-triphosphate synthase subunit PhnL: phnL (AMK02_CH00169); alpha-D-ribose 1-methylphosphonate 5-triphosphate synthase subunit PhnI: phnI (AMK02_CH00172); alpha-D-ribose 1-methylphosphonate 5-triphosphate synthase subunit PhnH: phnH (AMK02_CH00173); alpha-D-ribose 1-methylphosphonate 5-triphosphate synthase subunit PhnG: phnG (AMK02_CH00174).
  alpha-D-Ribose 1-methylphosphonate 5-triphosphate <=> alpha-D-Ribose 1-methylphosphonate 5-phosphate. alpha-D-Ribose 1-methylphosphonate 5-triphosphate + H2O <=> alpha-D-Ribose 1-methylphosphonate 5-phosphate + Diphosphate (R10186, EC 3.6.1.63). Catalysed by alpha-D-ribose 1-methylphosphonate 5-triphosphate diphosphatase: phnM-1 (AMK02_CH00162), phnM-2 (AMK02_CH01535).
  alpha-D-Ribose 1-methylphosphonate 5-phosphate <=> alpha-D-Ribose 1,2-cyclic phosphate 5-phosphate. alpha-D-Ribose 1-methylphosphonate 5-phosphate + S-Adenosyl-L-methionine + Reduced acceptor <=> alpha-D-Ribose 1,2-cyclic phosphate 5-phosphate + Methane + L-Methionine + 5'-Deoxyadenosine + Acceptor (R10204, EC 4.7.1.1). Catalysed by alpha-D-ribose 1-methylphosphonate 5-phosphate C-P lyase: phnJ (AMK02_CH00171).
  alpha-D-Ribose 1,2-cyclic phosphate 5-phosphate <=> D-Ribose 1,5-bisphosphate. alpha-D-Ribose 1,2-cyclic phosphate 5-phosphate + H2O <=> D-Ribose 1,5-bisphosphate (R10205, EC 3.1.4.55). Catalysed by phosphoribosyl 1,2-cyclic phosphate phosphodiesterase: AMK02_CH02222.
  D-Ribose 1,5-bisphosphate <=> 5-Phospho-alpha-D-ribose 1-diphosphate. D-Ribose 1,5-bisphosphate + ATP <=> 5-Phospho-alpha-D-ribose 1-diphosphate + ADP (R06836, EC 2.7.4.23). Catalysed by ribose 1,5-bisphosphokinase: phnN (AMK02_CH00161).
  (S)-Lactate <=> Lactoyl-CoA. Lactoyl-CoA + Propanoate <=> (S)-Lactate + Propanoyl-CoA (R01449, EC 2.8.3.1). Catalysed by propionate CoA-transferase: AMK02_CH01768.
  Pyruvate <=> (R)-Lactate. (R)-Lactate + 2 Ferricytochrome c <=> Pyruvate + 2 Ferrocytochrome c + 2 H+ (R00197, EC 1.1.2.4). Catalysed by D-lactate dehydrogenase (cytochrome): AMK02_CH02899.
  Acetyl phosphate <=> Acetate. Acetyl phosphate + H2O <=> Acetate + Orthophosphate (R00317, EC 3.6.1.7). Catalysed by acylphosphatase: acyP (AMK02_CH02446).
  Pyruvate <=> Acetyl-CoA. Pyruvate + CoA + NAD+ <=> Acetyl-CoA + CO2 + NADH + H+ (R00209, EC 1.2.1.104). Catalysed by pyruvate dehydrogenase E1 component subunit alpha: pdhA (AMK02_CH02004); pyruvate dehydrogenase E1 component subunit beta: pdhB (AMK02_CH02005); dihydrolipoyl dehydrogenase: lpdA, AMK02_CH04008, lpdV; pyruvate dehydrogenase E2 component (dihydrolipoyllysine-residue acetyltransferase): pdhC (AMK02_CH02006).
  Pyruvate <=> L-Cysteine. L-Cysteine + H2O <=> Hydrogen sulfide + Pyruvate + Ammonia (R00782, EC 4.4.1.13). Catalysed by cysteine-S-conjugate beta-lyase: metC; cysteine-S-conjugate beta-lyase: AMK02_CH02027.
  L-Cystine <=> Thiocysteine. L-Cystine + H2O <=> Pyruvate + Ammonia + Thiocysteine (R02408, EC 4.4.1.13). Catalysed by cysteine-S-conjugate beta-lyase: metC; cysteine-S-conjugate beta-lyase: AMK02_CH02027.
  L-Cysteate <=> 3-Sulfopyruvate. L-Cysteate + 2-Oxoglutarate <=> 3-Sulfopyruvate + L-Glutamate (R02433, EC 2.6.1.1). Catalysed by aspartate aminotransferase: AMK02_CH02039, aatA-1, aatA-2.
  Pyruvate <=> D-Alanine. D-Alanine + 2-Oxoglutarate <=> Pyruvate + D-Glutamate (R01148, EC 2.6.1.21). Catalysed by D-alanine transaminase: dat.
  D-Alanine <=> D-Alanyl-D-alanine. ATP + 2 D-Alanine <=> ADP + Orthophosphate + D-Alanyl-D-alanine (R01150, EC 6.3.2.4). Catalysed by D-alanine-D-alanine ligase: ddlA (AMK02_CH02538), ddl (AMK02_CH02940), AMK02_PC00064.
  Pyruvate <=> D-Alanine. D-Amino acid + Pyruvate <=> 2-Oxo acid + D-Alanine (R01344, EC 2.6.1.21). Catalysed by D-alanine transaminase: dat.
  Pyruvate <=> Mercaptopyruvate. Mercaptopyruvate + Thioredoxin <=> Hydrogen sulfide + Pyruvate + Thioredoxin disulfide (R03105, EC 2.8.1.2). Catalysed by thiosulfate/3-mercaptopyruvate sulfurtransferase: sseA (AMK02_CH01828).
  Pyruvate <=> Acetate. Pyruvate + Ubiquinone + H2O <=> Acetate + Ubiquinol + CO2 (R03145, EC 1.2.5.1). Catalysed by pyruvate dehydrogenase (quinone): AMK02_PA00038.
  3-Sulfinylpyruvate <=> 3-Sulfino-L-alanine. 3-Sulfino-L-alanine + 2-Oxoglutarate <=> 3-Sulfinylpyruvate + L-Glutamate (R02619, EC 2.6.1.1). Catalysed by aspartate aminotransferase: AMK02_CH02039, aatA-1, aatA-2.
  L-Cysteine + [Enzyme]-cysteine <=> [Enzyme]-S-sulfanylcysteine. [Enzyme]-cysteine + L-Cysteine <=> [Enzyme]-S-sulfanylcysteine + L-Alanine (R07460, EC 2.8.1.7). Catalysed by cysteine desulfurase: nifS-1 (AMK02_CH02323), nifS-2 (AMK02_PC00268).
  Mercaptopyruvate <=> L-Cysteine. L-Cysteine + 2-Oxoglutarate <=> Mercaptopyruvate + Glutamate (R00896, EC 2.6.1.1). Catalysed by aspartate aminotransferase: AMK02_CH02039, aatA-1, aatA-2.
  Phosphoenolpyruvate <=> Pyruvate. Nucleoside triphosphate + Pyruvate <=> NDP + Phosphoenolpyruvate (R02320, EC 2.7.1.40). Catalysed by pyruvate kinase: AMK02_CH03655.
  Oxaloacetate <=> L-Aspartate. L-Aspartate + H2O + Oxygen <=> Oxaloacetate + Ammonia + Hydrogen peroxide (R00357, EC 1.4.3.16). Catalysed by L-aspartate oxidase: nadB.
  Glyoxylate <=> Glycolate. Glycolate + NAD+ <=> Glyoxylate + NADH + H+ (R00717, EC 1.1.1.26). Catalysed by glyoxylate reductase: gyaR-1.
  2-Oxoglutarate <=> Succinyl-CoA. 2-Oxoglutarate + CoA + NAD+ <=> Succinyl-CoA + CO2 + NADH + H+ (R08549, EC 1.2.1.105). Catalysed by 2-oxoglutarate dehydrogenase E1 component: sucA; dihydrolipoyl dehydrogenase: lpdA, AMK02_CH04008, lpdV; 2-oxoglutarate dehydrogenase E2 component (dihydrolipoamide succinyltransferase): sucB.
  D-Glutamate <=> D-Glutamine. D-Glutamine + H2O <=> D-Glutamate + Ammonia (R01579, EC 3.5.1.2). Catalysed by glutaminase: glsA; phosphoribosylformylglycinamidine synthase subunit PurQ / glutaminase: purQ.
  Long-chain acyl-[acyl-carrier protein] <=> 5'-Methylthioadenosine. Acyl-[acyl-carrier protein] + S-Adenosyl-L-methionine <=> Acyl-carrier protein + 5'-Methylthioadenosine + N-Acyl-L-homoserine lactone (R08940, EC 2.3.1.184). Catalysed by acyl homoserine lactone synthase: raiI (AMK02_CH03019).
  Succinate semialdehyde <=> 2,4-Dihydroxyhept-2-enedioate. Succinate semialdehyde + Pyruvate <=> 2,4-Dihydroxyhept-2-enedioate (R01647, EC 4.1.2.52). Catalysed by 4-hydroxy-2-oxoheptanedioate aldolase: hpcH (AMK02_CH02371), AMK02_PE00343.
  2-Hydroxy-6-oxoocta-2,4,7-trienoate <=> 3-Vinylcatechol. 3-Vinylcatechol + Oxygen <=> 2-Hydroxy-6-oxoocta-2,4,7-trienoate (R05404, EC 1.13.11.2). Catalysed by catechol 2,3-dioxygenase: AMK02_CH01275.
  2-Methylpropanoyl-CoA <=> 2-Methylprop-2-enoyl-CoA. 2-Methylpropanoyl-CoA + Acceptor <=> 2-Methylprop-2-enoyl-CoA + Reduced acceptor (R02661, EC 1.3.8.1, 1.3.8.7). Catalysed by butyryl-CoA dehydrogenase: AMK02_PB00086; acyl-CoA dehydrogenase: AMK02_CH04170, AMK02_PB00198.
  2-Methylprop-2-enoyl-CoA <=> (S)-3-Hydroxyisobutyryl-CoA. 2-Methylprop-2-enoyl-CoA + H2O <=> (S)-3-Hydroxyisobutyryl-CoA (R04224, EC 4.2.1.17). Catalysed by enoyl-CoA hydratase: fadB; 3-hydroxyacyl-CoA dehydrogenase / enoyl-CoA hydratase / 3-hydroxybutyryl-CoA epimerase: fadJ.
  (S)-3-Hydroxyisobutyrate <=> (S)-Methylmalonate semialdehyde. (S)-3-Hydroxyisobutyrate + NAD+ <=> (S)-Methylmalonate semialdehyde + NADH + H+ (R05066, EC 1.1.1.31). Catalysed by 3-hydroxyisobutyrate dehydrogenase: mmsB (AMK02_PE00293).
  (S)-Methylmalonate semialdehyde <=> Propanoyl-CoA. (S)-Methylmalonate semialdehyde + CoA + NAD+ <=> Propanoyl-CoA + CO2 + NADH + H+ (R00935, EC 1.2.1.27). Catalysed by malonate-semialdehyde dehydrogenase (acetylating) / methylmalonate-semialdehyde dehydrogenase: iolA.
  (S)-Methylmalonate semialdehyde <=> Methylmalonate. (S)-Methylmalonate semialdehyde + NAD+ + H2O <=> Methylmalonate + NADH + H+ (R03869, EC 1.2.1.3). Catalysed by aldehyde dehydrogenase (NAD+): AMK02_PD00293, AMK02_PD00317.
  (S)-Methylmalonate semialdehyde <=> L-3-Aminoisobutanoate. L-Alanine + (S)-Methylmalonate semialdehyde <=> Pyruvate + L-3-Aminoisobutanoate (R04187, EC 2.6.1.18). Catalysed by beta-alanine--pyruvate transaminase: AMK02_CH03179, AMK02_PD00388.
  2-Methylpropanoyl-CoA <=> [Dihydrolipoyllysine-residue (2-methylpropanoyl)transferase] S-(2-methylpropanoyl)dihydrolipoyllysine. 2-Methylpropanoyl-CoA + Enzyme N6-(dihydrolipoyl)lysine <=> CoA + [Dihydrolipoyllysine-residue (2-methylpropanoyl)transferase] S-(2-methylpropanoyl)dihydrolipoyllysine (R02662, EC 2.3.1.168). Catalysed by 2-oxoisovalerate dehydrogenase E2 component (dihydrolipoyl transacylase): bkdB.
  Phosphatidylcholine <=> Phosphatidate. Phosphatidylcholine + H2O <=> Phosphatidate + Choline (R01310, EC 3.1.4.4). Catalysed by phospholipase D1/2: AMK02_PD00195.
  D-Phenylalanine <=> Phenylpyruvate. D-Phenylalanine + H2O + Quinone <=> Phenylpyruvate + Ammonia + Hydroquinone (R01374, EC 1.4.5.1). Catalysed by D-amino-acid dehydrogenase: dadA (AMK02_PD00394).
  Phenylpyruvate <=> 2-Hydroxyphenylacetate. Phenylpyruvate + Oxygen <=> 2-Hydroxyphenylacetate + CO2 (R01372, EC 1.13.11.27). Catalysed by 4-hydroxyphenylpyruvate dioxygenase: AMK02_CH01798.
  D-Phenylalanine <=> Phenylpyruvate. D-Phenylalanine + 2-Oxoglutarate <=> Phenylpyruvate + D-Glutamate (R01582, EC 2.6.1.21). Catalysed by D-alanine transaminase: dat.
  3-Fumarylpyruvate <=> Fumarate + Pyruvate. 3-Fumarylpyruvate + H2O <=> Fumarate + Pyruvate (R01085, EC 3.7.1.20). Catalysed by fumarylpyruvate hydrolase: AMK02_CH02788.
  L-Phenylalanine <=> N-Acetyl-L-phenylalanine. Acetyl-CoA + L-Phenylalanine <=> CoA + N-Acetyl-L-phenylalanine (R00693, EC 2.3.1.53). Catalysed by L-phenylalanine/L-methionine N-acetyltransferase: AMK02_CH02929.
  L-Phenylalanine <=> 2-Phenylacetamide. L-Phenylalanine + Oxygen <=> 2-Phenylacetamide + CO2 (R00698, EC 1.11.1.21). Catalysed by catalase-peroxidase: katG (AMK02_PD00005).
  L-Phenylalanine <=> L-Tyrosine. Tetrahydrobiopterin + L-Phenylalanine + Oxygen <=> Dihydrobiopterin + L-Tyrosine + H2O (R01795, EC 1.14.16.1). Catalysed by phenylalanine-4-hydroxylase: phhA (AMK02_CH01795).
  L-Tyrosine + 3,4-Dihydroxy-L-phenylalanine <=> Dopaquinone. 3,4-Dihydroxy-L-phenylalanine + L-Tyrosine + Oxygen <=> Dopaquinone + 3,4-Dihydroxy-L-phenylalanine + H2O (R02078, EC 1.14.18.1). Catalysed by tyrosinase: AMK02_PC00028, melA.
  Mandelonitrile <=> Prunasin. Prunasin + H2O <=> Mandelonitrile + D-Glucose (R02558, EC 3.2.1.21). Catalysed by beta-glucosidase: bglS-1 (AMK02_PC00059), bglS-2 (AMK02_PD00418); beta-glucosidase: AMK02_CH03759.
  Prunasin <=> Amygdalin. Prunasin + D-Glucose <=> Amygdalin + H2O (R02985, EC 3.2.1.21). Catalysed by beta-glucosidase: bglS-1, bglS-2; beta-glucosidase: AMK02_CH03759.
  Isoquercitrin <=> Rutin. Rutin + H2O <=> Isoquercitrin + beta-L-Rhamnose (R13063, EC 3.2.1.40). Catalysed by alpha-L-rhamnosidase: AMK02_PB00051.
  Quercetin <=> Isoquercitrin. Isoquercitrin + H2O <=> Quercetin + beta-D-Glucose (R13065, EC 3.2.1.21). Catalysed by beta-glucosidase: bglS-1, bglS-2; beta-glucosidase: AMK02_CH03759.
